Phenylalanine metabolism in Prevotella melaninogenica (metagenomic species pangenome msp_1782)
Subsystem of Gut microbiome atlas model msp_1782, a genome-scale metabolic model of Prevotella melaninogenica (metagenomic species pangenome msp_1782). It holds 4 reactions.
The model file names no subsystems; reactions are grouped by the subsystem or pathway that their identifiers have in BiGG, VMH, KEGG or MetaCyc, so a group may be only a fragment of its pathway.

reaction | equation | compartment | EC | gene rule | PMID
L-Phenylalanine:2-oxoglutarate aminotransferase | 2-Oxoglutarate + L-Phenylalanine ⇌ L-Glutamate + Phenylpyruvate | cytosol | 2.6.1.1, 2.6.1.1, 2.6.1.9, 2.6.1.5, 2.6.1.57, 2.6.1.58, 2.6.1.9 | - | -
S-Adenosyl-L-methionine:caffeoyl-CoA 3-O-methyltransferase | S-Adenosyl-L-methionine + Caffeoyl-CoA → S-Adenosyl-homocysteine + H+ + Feruloyl-CoA | cytosol | 2.1.1.104 | - | -
Phenylpropanoate:NAD+ delta2-oxidoreductase | NADH + H+ + (E)-Cinnamate → NAD + Phenylpropanoate | cytosol | 1.3.1.31 | - | -
2-phenylacetamide amidohydrolase | H2O + H+ + 2-Phenylacetamide ⇌ NH3 + PACT | cytosol | 3.5.1.4 | - | -